Lysine metabolism in Homo sapiens
Subsystem of biomass (sysbiolux/ISB705MetabolicNetworkModeling), a genome-scale metabolic model of Homo sapiens. It holds 8 reactions and 8 genes.

reaction | equation | compartment | EC | gene rule | PMID
"2-Oxoadipate:Lipoamde 2-Oxidoreductase (Decarboxylating And Acceptor-Succinylating), Mitochondrial" | NAD + Oxoadipic acid + CoA -> NADH + CO2 + Glutaryl-CoA | mitochondrion | 1.2.1.52, 1.2.4.2, 1.8.1.4, 2.3.1.61 | (OGDH and DLD and PDHX and DLST) or (OGDH and DLD and PDHX and DLST) | -
"Acyl Coenzyme A Dehydrogenase for Glutaryl Coenzyme A, Forming Trans-Delta-2-Glutaryl Coenzyme A" | Glutaryl-CoA + FAD -> FADH + Trans-Delta-2-Glutaryl Coenzyme A | mitochondrion | - | - | -
"Acyl Coenzyme A Dehydrogenase for Glutaryl Coenzyme A, Forming 3-Hydroxy-Glutaryl Coenzyme A" | H2O + Trans-Delta-2-Glutaryl Coenzyme A -> 3-Hydroxy-Glutaryl Coenzyme A | mitochondrion | - | - | -
Formation of 3-Hydroxy-Glutarate | H2O + 3-Hydroxy-Glutaryl Coenzyme A -> Hydrogen Ion + CoA + 3-Hydroxy-Glutarate | mitochondrion | - | - | -
Trimethyllysine Dioxygenase | Oxoglutaric acid + Oxygen + "N6,N6,N6-Trimethyl-L-lysine" -> CO2 + Succinic acid + "3-Hydroxy-N6,N6,N6-trimethyl-L-lysine" | cytosol | 1.14.11.8 | TMLHE | -
Glycine Hydroxymethyltransferase | Hydrogen Ion + "3-Hydroxy-N6,N6,N6-trimethyl-L-lysine" -> Glycine + 4-Trimethylammoniobutanal | cytosol | 4.1.2.- | SHMT1 or SHMT1 | -
4-Trimethylaminobutyraldehyde Dehydrogenase | NAD + H2O + 4-Trimethylammoniobutanal -> 2 Hydrogen Ion + NADH + 4-Trimethylammoniobutanoic acid | cytosol | 1.2.1.47 | ALDH9A1 | -
"4-Trimethylammoniobutanoate, 2-Oxoglutarate:Oxygen Oxidoreductase (3-Hydroxylating)" | Oxoglutaric acid + Oxygen + 4-Trimethylammoniobutanoic acid -> CO2 + L-Carnitine + Succinic acid | cytosol | 1.14.11.1 | BBOX1 | -

Genes: OGDH, DLD, PDHX, DLST, BBOX1, SHMT1, ALDH9A1, TMLHE